AGORA2 Salmonella enterica subsp enterica serovar Enteritidis str CDC 2010K 1810: Alanine and aspartate metabolism
Organism: Salmonella enterica subsp enterica serovar Enteritidis str CDC 2010K 1810
10 reactions and 17 genes.

1. Alanine Racemase, EC 5.1.1.1
   L-alanine <-> D-alanine  (cytosol)
   Genes: 882879.3.3101.peg or 882879.3.4313.peg

2. D-alanine--D-alanine ligase (EC 6.3.2.4)
   2 D-alanine + ATP -> ADP + D-Alanyl-D-alanine + proton + hydrogenphosphate  (cytosol)

3. D-Amino acid dehydrogenase, EC 1.4.99.1
   D-alanine + Flavin adenine dinucleotide oxidized + Water -> Flavin adenine dinucleotide reduced + Ammonium + Pyruvate  (cytosol)
   Genes: SEEE1810_RS44355

4. Argininosuccinate Lyase, EC 4.3.2.1
   N(omega)-(L-Arginino)succinate <-> L-arginine + Fumarate  (cytosol)
   Genes: 882879.3.1297_25.peg or 882879.3.3431_26.peg

5. Argininosuccinate Synthase, EC 6.3.4.5
   L-aspartate + ATP + L-citrulline -> AMP + N(omega)-(L-Arginino)succinate + proton + Diphosphate  (cytosol)
   Genes: 882879.3.848_23.peg

6. Asparagine Synthase (Glutamine-Hydrolysing), EC 6.3.5.4
   L-aspartate + ATP + L-glutamine + Water -> AMP + L-asparagine + L-glutamate + proton + Diphosphate  (cytosol)
   Genes: 882879.3.65_11.peg

7. L-Asparagine Amidohydrolase / Cyanoamino Acid Metabolism / Nitrogen Metabolism Ec:3.5.1.1 Ec:3.5.1.38
   L-asparagine + Water -> L-aspartate + Ammonium  (cytosol)
   Genes: 882879.3.1373_16.peg or 882879.3.2563_15.peg or 882879.3.409_15.peg

8. asparagine synthetase, EC 6.3.1.1
   L-aspartate + ATP + Ammonium -> AMP + L-asparagine + proton + Diphosphate  (cytosol)
   Genes: 882879.3.2881.peg

9. L-aspartase, EC 4.3.1.1
   L-aspartate -> Fumarate + Ammonium  (cytosol)
   Genes: SEEE1810_RS39165

10. Aspartate Transaminase, EC 2.6.1.1
   2-Oxoglutarate + L-aspartate <-> L-glutamate + Oxaloacetate  (cytosol)
   Genes: 882879.3.3450.peg or 882879.3.3679.peg or 882879.3.3723.peg or 882879.3.4093.peg or 882879.3.4666.peg